One subsystem of M1_S149.asm1 (Gibbons-Lab/2023_cdiff_venturelli), a genome-scale metabolic model of an organism or community that the file does not name: 9 reactions and 8 genes.
The model file names no subsystems; reactions are grouped by the subsystem or pathway that their identifiers have in BiGG, VMH, KEGG or MetaCyc, so a group may be only a fragment of its pathway.

- 5-Formiminotetrahydrofolate + 2 H+ → 5,10-Methenyltetrahydrofolate + Ammonium in the cytosol. Formimidoyltransferase cyclodeaminase reversible (EC 4.3.1.4), encoded by M1_S149_k141_124_155.
- H2O + 5,10-Methenyltetrahydrofolate ⇌ 10-Formyltetrahydrofolate + H+ in the cytosol. Methenyltetrahydrofolate cyclohydrolase (EC 1.5.1.15, 3.5.4.9), encoded by M1_S149_k141_124_155.
- 5,10-Methylenetetrahydrofolate + NADP+ ⇌ 5,10-Methenyltetrahydrofolate + NADPH in the cytosol. Methylenetetrahydrofolate dehydrogenase (NADP) (EC 1.5.1.5), encoded by M1_S149_k141_124_154.
- H2O + 5,10-Methenyltetrahydrofolate → 5-Formyltetrahydrofolate + H+ in the cytosol. Tetrahydrofolate aminomethyltransferase (EC 2.1.2.10), encoded by M1_S149_k141_138_60 or M1_S149_k141_171_203.
- 5-Formyltetrahydrofolate + ATP → ADP + 5,10-Methenyltetrahydrofolate + Phosphate in the cytosol. 5 formethyltetrahydrofolate cyclo ligase (EC 6.3.3.2), encoded by M1_S149_k141_81_41.
- ATP + Formate + 5,6,7,8-Tetrahydrofolate → 10-Formyltetrahydrofolate + ADP + Phosphate in the cytosol. Formate-tetrahydrofolate ligase (EC 6.3.4.3), encoded by M1_S149_k141_124_156.
- Glycolaldehyde + H2O + NAD+ → Glycolate + 2 H+ + NADH in the cytosol. Glycolaldehyde dehydrogenase (EC 1.2.1.21), encoded by M1_S149_k141_175_335.
- 5,10-Methylenetetrahydrofolate + NAD+ → 5,10-Methenyltetrahydrofolate + NADH in the cytosol. Methylenetetrahydrofolate dehydrogenase  NAD (EC 1.5.1.15), encoded by M1_S149_k141_124_154.
- 2 H+ + 5,10-Methylenetetrahydrofolate + NADH → 5-Methyltetrahydrofolate + NAD+ in the cytosol. 5,10-methylenetetrahydrofolate reductase (NADH) (EC 1.5.1.20), encoded by M1_S149_k141_124_152.

Subsystem: Folate Metabolism